Phenylobacterium-zucineum (paromita98/RECONSTRUCTION-OF-GENOME-SCALE-METABOLIC-MODEL): ubiquinol-7 biosynthesis (eukaryotic)
Organism: Phenylobacterium zucineum
13 reactions and 3 genes.

1. S-adenosyl-L-methionine:3-hexaprenyl-4,5-dihydroxylate O-methyltransferase, EC 2.1.1.114
   S-Adenosyl-L-methionine + 3-Hexaprenyl-4,5-dihydroxybenzoate <-> H+ + S-Adenosyl-homocysteine + 3-Hexaprenyl-4-hydroxy-5-methoxybenzoate  (cytosol)
   Genes: NC_011144_1_929582_930325
   KEGG R04711; MetaNetX MNXR94862

2. S-adenosyl-L-methionine:2-nonaprenyl-3-methyl-5-hydroxy-6-methoxy-1,4-benzoquinone 3-O-methyltransferase, EC 2.1.1.64
   S-Adenosyl-L-methionine + 3-Demethylubiquinone-9 <-> S-Adenosyl-homocysteine + Ubiquinone-9  (cytosol)
   Genes: NC_011144_1_929576_930322
   KEGG R07235; MetaNetX MNXR110921

3. 5-demethylubiquinone-8 methyltransferase, EC 2.1.1.64
   S-Adenosyl-L-methionine + 2-Octaprenyl-3-methyl-5-hydroxy-6-methoxy-1,4-benzoquinol <-> H+ + S-Adenosyl-homocysteine + Ubiquinol-8  (cytosol)
   Genes: NC_011144_1_929576_930322
   MetaNetX MNXR97527

4. 3-demethylubiquinone-9 3-o-methyltransferase, EC 2.1.1.64
   S-Adenosyl-L-methionine + 2-Octaprenyl-3-methyl-5-hydroxy-6-methoxy-1,4-benzoquinone <-> H+ + S-Adenosyl-homocysteine + Ubiquinone-8  (cytosol)
   Genes: NC_011144_1_929576_930322
   KEGG R05614; MetaNetX MNXR109714

5. S-adenosyl-L-methionine:2-hexaprenyl-3-methyl-5-hydroxy-6-methoxy-1,4-benzoquinone 3-O-methyltransferase, EC 2.1.1.114
   S-Adenosyl-L-methionine + 2-Hexaprenyl-3-methyl-5-hydroxy-6-methoxy-1,4-benzoquinone <-> S-Adenosyl-homocysteine + Ubiquinone-6  (cytosol)
   Genes: NC_011144_1_929582_930325
   KEGG R02175; MetaNetX MNXR107349

6. S-adenosyl-L-methionine:3-Polyprenyl-4,5-dihydroxylate5-O-methyltransferase, EC 2.1.1.114
   S-Adenosyl-L-methionine + 3-Polyprenyl-4,5-dihydroxybenzoate <-> H+ + S-Adenosyl-homocysteine + 3-Polyprenyl-4-hydroxy-5-methoxybenzoate  (cytosol)
   Genes: NC_011144_1_929582_930325

7. R08781, EC 2.1.1.64
   S-Adenosyl-L-methionine + 2-Polyprenyl-3-methyl-5-hydroxy-6-methoxy-1,4-benzoquinone <-> H+ + S-Adenosyl-homocysteine + Q  (cytosol)
   Genes: NC_011144_1_929576_930322

8. rxn03391, EC 2.1.1.201
   S-Adenosyl-L-methionine + 2-Hexaprenyl-6-methoxy-1,4-benzoquinone -> H+ + S-Adenosyl-homocysteine + 2-Hexaprenyl-3-methyl-6-methoxy-1,4-benzoquinone  (cytosol)
   Genes: NC_011144_1_3879274_3878531
   KEGG R04983; MetaNetX MNXR109269

9. rxn03397_c0, EC 2.1.1.201
   S-Adenosyl-L-methionine + 2-Octaprenyl-6-methoxy-1,4-benzoquinone -> H+ + S-Adenosyl-homocysteine + 2-Octaprenyl-3-methyl-6-methoxy-1,4-benzoquinone  (cytosol)
   Genes: NC_011144_1_3879274_3878531
   KEGG R04990; MetaNetX MNXR105158

10. rxn03894, EC 2.5.1.39
   4-Hydroxybenzoate + all-trans-Hexaprenyl diphosphate -> H+ + PPi + 3-Hexaprenyl-4-hydroxybenzoate  (cytosol)
   KEGG R05616; MetaNetX MNXR100569

11. solanesyl-diphosphate:4-hydroxybenzoate nonaprenyltransferase, EC 2.5.1.39
   4-Hydroxybenzoate + Solanesyl diphosphate -> H+ + PPi + Nonaprenyl-4-hydroxybenzoate  (cytosol)
   KEGG R07273; MetaNetX MNXR110956

12. 2-Octaprenyl-6-methoxy-benzoquinol methylase, EC 2.1.1.201
   S-Adenosyl-L-methionine + 2-Octaprenyl-6-methoxy-1,4-benzoquinol -> H+ + S-Adenosyl-homocysteine + 2-Octaprenyl3-methyl-6-methoxy- 1,4-benzoquinol  (cytosol)
   Genes: NC_011144_1_3879274_3878531

13. R08774, EC 2.1.1.201
   S-Adenosyl-L-methionine + 2-Polyprenyl-6-methoxy-1,4-benzoquinone -> H+ + S-Adenosyl-homocysteine + 2-Polyprenyl-3-methyl-6-methoxy-1,4-benzoquinone  (cytosol)
   Genes: NC_011144_1_3879274_3878531

Genes: NC_011144_1_929582_930325, NC_011144_1_3879274_3878531, NC_011144_1_929576_930322